AGORA2 Streptococcus mutans TCI 75: Purine catabolism
Organism: Streptococcus mutans TCI 75
17 reactions and 21 genes.

1. 5aizc decarboxylase, EC 4.1.1.21
   5-amino-1-(5-phospho-D-ribosyl)imidazole-4-carboxylate + H+ → 5-amino-1-(5-phospho-D-ribosyl)imidazole + CO2  (cytosol)
   Genes: (K5A_RS0100250 and K5A_RS0100245) or K5A_RS0100250 or K5A_RS0100245

2. 5-Hydroxyisourate amidohydrolase
   5-Hydroxyisourate + H2O ⇌ 5-Hydroxy-2-oxo-4-ureido-2,5-dihydro-1H-imidazole-5-carboxylate + H+  (cytosol)
   Genes: K5A_RS0105455 or WP_002272585.1

3. Adenosine Deaminase, EC 3.5.4.4
   Adenosine + H2O + H+ → Inosine + Ammonium  (cytosol)
   Genes: K5A_RS0105820 or WP_002265184.1

4. Purine-Nucleoside Phosphorylase (Inosine), EC 2.4.2.1, 2.4.2.15
   Inosine + phosphate ⇌ Hypoxanthine + alpha-D-Ribose 1-phosphate  (cytosol)
   Genes: (K5A_RS0105535 or K5A_RS0105525) or (WP_002263785.1 or WP_002264102.1 or WP_002289755.1)

5. Purine-Nucleoside Phosphorylase (Deoxyinosine), EC 2.4.2.1, 2.4.2.4
   Deoxyinosine + phosphate ⇌ 2-Deoxy-D-ribose 1-phosphate + Hypoxanthine  (cytosol)
   Genes: (K5A_RS0105535 or K5A_RS0105525) or (WP_002289755.1 or WP_002264102.1 or WP_002263785.1)

6. Purine-Nucleoside Phosphorylase (Deoxyadenosine), EC 2.4.2.1
   2-deoxyadenosine + phosphate ⇌ 2-Deoxy-D-ribose 1-phosphate + Adenine  (cytosol)
   Genes: (K5A_RS0105525 or K5A_RS0105535) or (WP_002264102.1 or WP_002289755.1 or WP_002263785.1)

7. Purine-Nucleoside Phosphorylase (Deoxyguanosine), EC 2.4.2.1, 2.4.2.4
   Deoxyguanosine + phosphate ⇌ 2-Deoxy-D-ribose 1-phosphate + Guanine  (cytosol)
   Genes: (K5A_RS0105535 or K5A_RS0105525) or (WP_002263785.1 or WP_002289755.1 or WP_002264102.1)

8. Guanine Deaminase, EC 3.5.4.3
   Guanine + H2O + H+ → Ammonium + Xanthine  (cytosol)
   Genes: K5A_RS0105820 or WP_002265184.1

9. Xanthine hydrolysis
   H2O + Xanthine ⇌ 5-Ureido-4-imidazole carboxylate + H+  (cytosol)
   Genes: K5A_RS0105480

10. 5-Ureido-4-imidazole carboxylate hydrolase
   5-Ureido-4-imidazole carboxylate + H2O + 2 H+ ⇌ 4-Amino-5-imidazolecarboxylic acid + CO2 + Ammonium  (cytosol)
   Genes: K5A_RS0101135 or WP_002273609.1

11. Xanthine phosphoribosyltransferase, reversible, EC 2.4.2.22, 2.4.2.8
   Diphosphate + Xanthosine 5-phosphate ⇌ 5-Phospho-alpha-D-ribose 1-diphosphate + Xanthine  (cytosol)
   Genes: hpt [WP_002262637.1] or K5A_RS0100060

12. Purine-Nucleoside Phosphorylase (Guanosine), EC 2.4.2.1, 2.4.2.15
   Guanosine + phosphate ⇌ Guanine + alpha-D-Ribose 1-phosphate  (cytosol)
   Genes: (K5A_RS0105535 or K5A_RS0105525) or (WP_002289755.1 or WP_002264102.1 or WP_002263785.1)

13. Purine nucleoside:orthophosphate ribosyltransferase
   Nebularine + phosphate ⇌ Purine + alpha-D-Ribose 1-phosphate  (cytosol)
   Genes: WP_002264102.1 or WP_002289755.1 or WP_002263785.1

14. Urate-3-ribonucleoside:orthophosphate D-ribosyltransferase
   phosphate + Urate-3-ribonucleoside ⇌ alpha-D-Ribose 1-phosphate + Urate  (cytosol)
   Genes: K5A_RS0105080 or WP_019321945.1

15. N-Formiminoglycine hydroxylase
   N-Formimidoylglycine ⇌ 4-Imidazolone + H2O + H+  (cytosol)
   Genes: K5A_RS0105480

16. 5-Nucleotidase (IMP), EC 3.1.3.5, 3.1.3.99
   H2O + IMP → Inosine + phosphate  (cytosol)
   Genes: K5A_RS0105450 or WP_032528057.1 or WP_019320717.1

17. Ureidoglycine aminohydrolase, EC 3.5.3.26
   H2O + Ureidoglycine ⇌ Ammonium + (-)-Ureidoglycolate  (cytosol)
   Genes: WP_002273609.1 or K5A_RS0101135

Genes: K5A_RS0100250, K5A_RS0100245, K5A_RS0105455, WP_002272585.1, K5A_RS0105820, WP_002265184.1, K5A_RS0105480, K5A_RS0105450, WP_032528057.1, WP_019320717.1, WP_002264102.1, WP_002289755.1, WP_002263785.1, K5A_RS0105525, K5A_RS0105535, K5A_RS0101135, WP_002273609.1, K5A_RS0105080, WP_019321945.1, hpt, K5A_RS0100060